Pathway: Nitrogen cycle - Mycolicibacterium celeriflavum
KEGG pathway mcee01310
Organism: Mycolicibacterium celeriflavum (Prokaryotes > Bacteria > Actinomycetota > Mycolicibacterium)
The steps and any description are KEGG's general ones. This genome's genes are matched to them by orthology.
Only part of this genome's gene assignments is listed here.
Class: Pathway map

[Dissimilatory nitrate reduction, nitrate => ammonia (module M00530, complete in this genome)]
(1) Nitrate => Nitrite. Nitrite + Acceptor + H2O <=> Nitrate + Reduced acceptor (R00798, EC 1.7.99.-). Catalysed by nitrate reductase / nitrite oxidoreductase, alpha subunit: MCEL_43170; nitrate reductase / nitrite oxidoreductase, beta subunit: narH (MCEL_43160); nitrate reductase gamma subunit: narI (MCEL_43140). Alternatively: Nitrate + Hydroquinone <=> Nitrite + Quinone + H2O (R09497, EC 1.7.5.1). Catalysed by nitrate reductase / nitrite oxidoreductase, alpha subunit: MCEL_43170; nitrate reductase / nitrite oxidoreductase, beta subunit: narH; nitrate reductase gamma subunit: narI.
(2) Nitrite => Ammonia. Ammonia + 3 NAD+ + 2 H2O <=> Nitrite + 3 NADH + 3 H+ (R00787, EC 1.7.1.15). Catalysed by nitrite reductase (NADH) large subunit: nirB (MCEL_29630); nitrite reductase (NADH) small subunit: nirD (MCEL_29620).

[Further reactions]
* Nitric oxide => Nitrous oxide. 2 Nitric oxide + 2 Ferrocytochrome c + 2 H+ <=> Nitrous oxide + 2 Ferricytochrome c + H2O (R00294, EC 1.7.2.5). Catalysed by nitric oxide reductase subunit B: MCEL_24350.

[Modules complete in this genome]
* Dissimilatory nitrate reduction, nitrate => ammonia (M00530)
